SR_RA (itsamit/BovineGut): Streptomycin biosynthesis
Organism: an organism or community that the file does not name
10 reactions and 15 genes.
The model file names no subsystems; reactions are grouped by the subsystem or pathway that their identifiers have in BiGG, VMH, KEGG or MetaCyc, so a group may be only a fragment of its pathway.

- Glucose-1-phosphate + TTP <=> PPi + dTDPglucose in the c0sr. dTTP:alpha-D-glucose-1-phosphate thymidylyltransferase (EC 2.7.7.24), encoded by fig|6666666.1104745.peg.1725.
- dTDPglucose => H2O + dTDP-4-oxo-6-deoxy-D-glucose in the c0sr. dTDPglucose 4,6-hydro-lyase (EC 4.2.1.46), encoded by fig|6666666.1104745.peg.1727.
- dTDP-4-oxo-6-deoxy-D-glucose <=> dTDP-4-oxo-L-rhamnose in the c0sr. dTDP-4-dehydro-6-deoxy-D-glucose 3,5-epimerase (EC 5.1.3.13), encoded by fig|6666666.1104745.peg.1726.
- dTDP-rhamnose + NADP <=> NADPH + H+ + dTDP-4-oxo-L-rhamnose in the c0sr. dTDP-6-deoxy-L-mannose:NADP+ 4-oxidoreductase (EC 1.1.1.133), encoded by fig|6666666.1104745.peg.1404 or fig|6666666.1104745.peg.1404.
- ATP + D-Glucose <=> ADP + H+ + D-glucose-6-phosphate in the c0sr. ATP:D-glucose 6-phosphotransferase (EC 2.7.1.1, 2.7.1.2), encoded by fig|6666666.1104745.peg.1113.
- Glucose-1-phosphate + TTP <=> PPi + dTDPglucose in the c0ra. dTTP:alpha-D-glucose-1-phosphate thymidylyltransferase (EC 2.7.7.24), encoded by fig|6666666.1104744.peg.4166 or fig|6666666.1104744.peg.435.
- dTDPglucose => H2O + dTDP-4-oxo-6-deoxy-D-glucose in the c0ra. dTDPglucose 4,6-hydro-lyase (EC 4.2.1.46), encoded by fig|6666666.1104744.peg.4169 or fig|6666666.1104744.peg.437 or fig|6666666.1104744.peg.3274.
- dTDP-4-oxo-6-deoxy-D-glucose <=> dTDP-4-oxo-L-rhamnose in the c0ra. dTDP-4-dehydro-6-deoxy-D-glucose 3,5-epimerase (EC 5.1.3.13), encoded by fig|6666666.1104744.peg.436 or fig|6666666.1104744.peg.4167.
- dTDP-rhamnose + NADP <=> NADPH + H+ + dTDP-4-oxo-L-rhamnose in the c0ra. dTDP-6-deoxy-L-mannose:NADP+ 4-oxidoreductase (EC 1.1.1.133), encoded by fig|6666666.1104744.peg.439 or fig|6666666.1104744.peg.3896 or fig|6666666.1104744.peg.4168 or fig|6666666.1104744.peg.4168 or fig|6666666.1104744.peg.3896 or fig|6666666.1104744.peg.439.
- ATP + D-Glucose => ADP + H+ + D-glucose-6-phosphate in the c0ra. ATP:D-glucose 6-phosphotransferase (EC 2.7.1.1, 2.7.1.2), no gene assigned.